Generated by homology with MetaCyc database (JunGeng/Microbiota-D3): 3-hydroxypropanoate/4-hydroxybutanate cycle
Organism: an organism or community that the file does not name
3 reactions and 3 genes.

1. propionyl-CoA carboxylase;propionyl CoA carboxylase (PROPIONYL-COA-CARBOXY-RXN), EC 6.4.1.3
   ATP + hydrogencarbonate + propanoyl-CoA <=> ADP + (S)-methylmalonyl-CoA + H+ + phosphate  (system)
   Genes: WP_024854856.1

2. acetyl-CoA carboxyltransferase;acetyl-CoA carboxylase;acetyl-CoA carboxytransferase;acetyl/propionyl-coa carboxylase alpha chain;Biotin carboxylase;acetyl CoA carboxytransferase (RXN0-5055), EC 2.1.3.15
   acetyl-CoA + a [BCCP dimer]-N6-carboxybiotinyl-L-lysine => malonyl-CoA + a [BCCP dimer]-N6-biotinyl-L-lysine  (system)
   Genes: WP_024854856.1 or WP_044930372.1

3. biotin carboxylase;Biotin carboxylase (BIOTIN-CARBOXYL-RXN), EC 6.3.4.14
   ATP + hydrogencarbonate + a [BCCP dimer]-N6-biotinyl-L-lysine => ADP + H+ + phosphate + a [BCCP dimer]-N6-carboxybiotinyl-L-lysine  (system)
   Genes: WP_024854104.1 or WP_024854856.1